Histidine metabolism in Escherichia coli MP021017 6
Subsystem of AGORA2 Escherichia coli MP021017 6, a genome-scale metabolic model of Escherichia coli MP021017 6, version 2.01. It holds 16 reactions and 18 genes.

1. ATP phosphoribosyltransferase, EC 2.4.2.17
   ATP + 5-Phospho-alpha-D-ribose 1-diphosphate -> Diphosphate + 1-(5-Phosphoribosyl)-ATP  (cytosol)
   Genes: 1116062.3.2346_1.peg

2. phosphoribosyl-ATP pyrophosphatase, EC 3.6.1.31
   Water + 1-(5-Phosphoribosyl)-ATP -> proton + Diphosphate + 1-(5-Phosphoribosyl)-AMP  (cytosol)
   Genes: 1116062.3.2353_5_4.peg

3. phosphoribosyl-AMP cyclohydrolase, EC 3.5.4.19
   Water + 1-(5-Phosphoribosyl)-AMP -> 1-(5-Phosphoribosyl)-5-[(5-phosphoribosylamino)methylideneamino]imidazole-4-carboxamide  (cytosol)
   Genes: 1116062.3.2353_5_4.peg

4. 1-(5-phosphoribosyl)-5-[(5-phosphoribosylamino)methylideneamino)imidazole-4-carboxamide isomerase, EC 5.3.1.16
   1-(5-Phosphoribosyl)-5-[(5-phosphoribosylamino)methylideneamino]imidazole-4-carboxamide <-> 5-[(5-phospho-1-deoxyribulos-1-ylamino)methylideneamino]-1-(5-phosphoribosyl)imidazole-4-carboxamide  (cytosol)
   Genes: 1116062.3.2351_6.peg

5. Imidazole-glycerol-3-phosphate synthase, EC 2.4.2.-
   L-glutamine + 5-[(5-phospho-1-deoxyribulos-1-ylamino)methylideneamino]-1-(5-phosphoribosyl)imidazole-4-carboxamide -> 5-Amino-1-(5-Phospho-D-ribosyl)imidazole-4-carboxamide + D-erythro-1-(Imidazol-4-yl)glycerol 3-phosphate + L-glutamate + proton  (cytosol)
   Genes: 1116062.3.2350_7.peg

6. imidazoleglycerol-phosphate dehydratase, EC 4.2.1.19
   D-erythro-1-(Imidazol-4-yl)glycerol 3-phosphate -> Water + 3-(Imidazol-4-yl)-2-oxopropyl phosphate  (cytosol)
   Genes: 1116062.3.2349_11_8.peg

7. Histidinol-phosphate aminotransferase (EC 2.6.1.9)
   2-Oxoglutarate + L-Histidinol phosphate <-> L-glutamate + 3-(Imidazol-4-yl)-2-oxopropyl phosphate  (cytosol)
   Genes: 1116062.3.2348_9.peg

8. formimidoylglutamase, EC 3.5.3.8
   N-Formimidoyl-L-glutamate + Water + proton -> Formamide + L-glutamate  (cytosol)
   Genes: ECMP0210176_RS22825

9. histidinol-phosphatase, EC 3.1.3.15
   Water + L-Histidinol phosphate -> L-Histidinol + hydrogenphosphate  (cytosol)
   Genes: 1116062.3.2349_11_8.peg

10. histidinol dehydrogenase, EC 1.1.1.23
   Water + L-Histidinol + 2 Nicotinamide adenine dinucleotide -> 3 proton + L-histidine + 2 Nicotinamide adenine dinucleotide - reduced  (cytosol)
   Genes: 1116062.3.2347_15.peg

11. Histidine Decarboxylase, EC 4.1.1.22, 4.1.1.28
   proton + L-histidine -> Carbon dioxide + Histamine  (cytosol)
   Genes: ECMP0210176_RS22630 or WP_001005586.1

12. L-histidinol:NAD+ oxidoreductase
   L-Histidinol + Nicotinamide adenine dinucleotide <-> proton + L-Histidinal + Nicotinamide adenine dinucleotide - reduced  (cytosol)
   Genes: (WP_001410396.1 or ECMP0210176_RS11850) or (WP_001410396.1 or ECMP0210176_RS11850)

13. L-histidinal:NAD+ oxidoreductase
   Water + L-Histidinal + Nicotinamide adenine dinucleotide -> 2 proton + L-histidine + Nicotinamide adenine dinucleotide - reduced  (cytosol)
   Genes: (WP_001410396.1 or ECMP0210176_RS11850) or (ECMP0210176_RS11850 or WP_001410396.1)

14. Imidazole Acetaldeyde Dehydrogenase, EC 1.2.1.3
   Water + imidazole-4-acetaldehyde + Nicotinamide adenine dinucleotide -> 2 proton + imidazol-4-ylacetate + Nicotinamide adenine dinucleotide - reduced  (cytosol)
   Genes: WP_000153502.1 or WP_001075690.1 or WP_001359414.1 or WP_000115944.1

15. iad[c] amidohydrolase, EC 3.5.1.4
   Water + Indole-3-acetamide -> indole-3-acetate + Ammonium  (cytosol)
   Genes: ECMP0210176_RS01615

16. N-Formyl-L-aspartate amidohydrolase
   Water + N-Formyl-L-aspartate <-> L-aspartate + Formate  (cytosol)
   Genes: ECMP0210176_RS10325